Other in an organism or community that the file does not name
Subsystem of Mb_iAF692 (ankueken/network_reduction_by_balanced_complexes), a genome-scale metabolic model of an organism or community that the file does not name. It holds 11 reactions and 14 genes.

1. acetolactate decarboxylase (ACLDC), EC 4.1.1.5
   S 2 Acetolactate + H => R Acetoin + CO2  (cytosol)
   Genes: MBd0324 or MBd0323
   Note: PROTEIN_ASSOCIATION: AldC
PROTEIN_CLASS: 4.1.1.5

2. ATP maintenance requirement (ATPM), EC 3.6.1.15, 3.6.1.3, 3.6.1.5
   ATP + H2O => ADP + H + Phosphate  (cytosol)
   Note: PROTEIN_ASSOCIATION:
PROTEIN_CLASS:

3. HCO3 equilibration reaction (HCO3E_f), EC 4.2.1.1
   CO2 + H2O => H + Bicarbonate  (cytosol)
   Genes: MBd2582
   Note: PROTEIN_ASSOCIATION: CamH
PROTEIN_CLASS: 4.2.1.1

4. HCO3 equilibration reaction (HCO3E_b), EC 4.2.1.1
   H + Bicarbonate => CO2 + H2O  (cytosol)
   Genes: MBd2582
   Note: PROTEIN_ASSOCIATION: CamH
PROTEIN_CLASS: 4.2.1.1

5. nitrogenase (NIT_n1p4)
   32 ATP + 8 ferredoxin reduced 24Fe 4S + 32 H2O + nitrogen => 32 ADP + 8 ferredoxin oxidized 24Fe 4S + H2 + 6 H + 2 Ammonium + 32 Phosphate  (cytosol)
   Genes: (MBd1276 and MBd1277 and MBd1273 and MBd1278) or (MBd1989 and MBd1986 and MBd1990)
   Note: PROTEIN_ASSOCIATION: ( NifD1 and NifG1 and NifH1 and NifK1 ) or ( NifD2 and NifH2 and NifK2 )
PROTEIN_CLASS: 1.18.6.1

6. oxalate decarboxylase (OXADC), EC 4.1.1.2
   H + Oxalate => CO2 + Formate  (cytosol)
   Note: PROTEIN_ASSOCIATION:
PROTEIN_CLASS: 4.1.1.2

7. polyphosphate kinase (PPK2)
   ATP + Diphosphate => ADP + Inorganic triphosphate  (cytosol)
   Genes: MBd4538
   Note: PROTEIN_ASSOCIATION: Ppk
PROTEIN_CLASS: 2.7.4.1

8. phosphoribosylpyrophosphate phosphatase (PRPPP), EC 3.6.1
   H2O + 5 Phospho alpha D ribose 1 diphosphate => H + Phosphate + D Ribose 1 5 bisphosphate  (cytosol)
   Note: PROTEIN_ASSOCIATION:
PROTEIN_CLASS:

9. ribose 1 5 bisphosphate isomerase (RBPI), EC 5.3.1.29
   D Ribose 1 5 bisphosphate => D Ribulose 1 5 bisphosphate  (cytosol)
   Genes: MBd2337
   Note: PROTEIN_ASSOCIATION: RbcX
PROTEIN_CLASS:

10. F420H2 oxidase (F4H2O_f)
   2 coenzyme ferredoxin 420 2 reduced + O2 => 2 coenzyme ferredoxin 420 2 oxidized + 2 H2O  (cytosol)
   Genes: MBd1770 or MBd0140
   Note: PROTEIN_ASSOCIATION: FprA
PROTEIN_CLASS:

11. F420H2 oxidase (F4H2O_b)
   2 coenzyme ferredoxin 420 2 oxidized + 2 H2O => 2 coenzyme ferredoxin 420 2 reduced + O2  (cytosol)
   Genes: MBd1770 or MBd0140
   Note: PROTEIN_ASSOCIATION: FprA
PROTEIN_CLASS: